Fatty acid biosynthesis in Anaerococcus tetradius
Subsystem of 33036.0 (lanl/friendlyNets), a genome-scale metabolic model of Anaerococcus tetradius. It holds 6 reactions and 2 genes.
The model file names no subsystems; reactions are grouped by the subsystem or pathway that their identifiers have in BiGG, VMH, KEGG or MetaCyc, so a group may be only a fragment of its pathway.

reaction | equation | compartment | EC | gene rule | PMID
rxn06556_c0: Dodecanoyl-[acyl-carrier-protein] hydrolase | Dodecanoyl-ACP + H2O -> H+ + ddca + ACP | cytosol | 3.1.2.14, 3.1.2.21 | WP_060929802.1 | -
rxn05465_c0: Malonyl-CoA:[acyl-carrier-protein] S-malonyltransferase | Malonyl-CoA + H+ + ACP <-> Malonyl-acyl-carrierprotein- + CoA | cytosol | 2.3.1.39, 2.3.1.85, 2.3.1.86 | WP_004837688.1 | -
rxn05349_c0: acetyl-CoA:[acyl-carrier-protein] S-acetyltransferase | Acetyl-CoA + ACP <-> Acetyl-ACP + CoA | cytosol | 2.3.1.179, 2.3.1.180, 2.3.1.38 | WP_004837688.1 | -
rxn06033_c0: Oleoyl-[acyl-carrier-protein] hydrolase | hexadecanoyl-acp + H2O -> Palmitate + ACP | cytosol | 2.3.1.85, 3.1.2.14 | WP_060929802.1 | -
rxn08438_c0: fatty-acyl-ACP hydrolase | Octanoyl-ACP + H2O -> octanoate + H+ + ACP | cytosol | 3.1.2.-, 3.1.2.14 | WP_060929802.1 | -
rxn08433_c0: fatty-acyl-ACP hydrolase | Decanoyl-ACP + H2O -> Decanoate + H+ + ACP | cytosol | 3.1.2.-, 3.1.2.14 | WP_060929802.1 | -